Reactions with no subsystem in Mycobacterium abscessus 4S 0726 RA
Subsystem of AGORA2 Mycobacterium abscessus 4S 0726 RA, a genome-scale metabolic model of Mycobacterium abscessus 4S 0726 RA, version 2.01. It holds 1 reaction.

- 0.0079397 10-Formyltetrahydrofolate + 0.0079397 2-Demethylmenaquinone 8 + 0.0079397 5-Methyltetrahydrofolate + 0.0079397 acyl carrier protein + 0.0018061 Peptidoglycan polymer (n subunits) + 0.0079397 Adenosylcobalamin + 0.0018061 Anteisoheptadecanoyllipoteichoic acid (n=24), linked, unsubstituted + 0.0018061 Anteisoheptadecanoyllipoteichoic acid (n=24), linked, N-acetyl-D-glucosamine + 0.0018061 Anteisoheptadecanoyllipoteichoic acid (n=24), linked, D-alanine substituted + 0.0018061 Anteisoheptadecanoyllipoteichoic acid (n=24), linked, glucose substituted + 0.26756 L-alanine + 0.0079397 S-Adenosyl-L-methionine + 0.1934 L-arginine + 0.14833 L-asparagine + 0.14833 L-aspartate + 41.2914 ATP + 0.0079397 calcium(2+) + 0.0079397 Chloride + 0.0085871 cardiolipin (tetraoctadecanoyl, n-C18:0) + 0.0085871 cardiolipin (14-methyl-hexadecanoyl, anteiso-C17) + 0.0085871 cardiolipin (15-methyl-hexadecanoyl, iso-C17) + 0.0079397 CoA + 0.0079397 Co2+ + 0.026124 CTP + 0.0079397 Cu2+ + 0.056954 L-cysteine + 0.0096193 dATP + 0.01725 dCTP + 0.01725 dGTP + DNA replication + 0.0096193 dTTP + 0.0079397 FAD + 0.0079397 Fe2+ + 0.0079397 Fe3+ + 0.261 L-glutamine + 0.261 L-glutamate + 0.40933 Glycine + 0.0018061 glycerol teichoic acid (n=45), linked, unsubstituted + 0.0018061 glycerol teichoic acid (n=45), linked, D-ala substituted + 0.0018061 glycerol teichoic acid (n=45), linked, glucose substituted + 0.0079397 Reduced glutathione + 0.042403 GTP + 41.257 H+ + 0.081948 L-histidine + 0.0018061 Isoheptadecanoyllipoteichoic acid (n=24), linked, unsubstituted + 0.0018061 Isoheptadecanoyllipoteichoic acid (n=24), linked, N-acetyl-D-glucosamine + 0.0018061 Isoheptadecanoyllipoteichoic acid (n=24), linked, D-alanine substituted + 0.0018061 Isoheptadecanoyllipoteichoic acid (n=24), linked, glucose substituted + 0.27043 L-isoleucine + 0.0079397 potassium + 0.34746 L-leucine + 0.3237 L-lysine + 0.1135 L-methionine + 0.0079397 magnesium + 0.0079397 Mn2+ + 0.0079397 Menaquinone 8 + 0.0079397 NAD+ + 0.0079397 NADP+ + 0.0085871 phosphatidylethanolamine (dioctadecanoyl, n-C18:0) + 0.0085871 Phosphatidylethanolamine (14-methyl-hexadecanoyl, anteiso-C17) + 0.0085871 Phosphatidylethanolamine (15-methyl-hexadecanoyl, iso-C17) + 0.0085871 Phosphatidylglycerol (dioctadecanoyl, n-C18:0) + 0.0085871 Phosphatidylglycerol (14-methyl-hexadecanoyl, anteiso-C17) + 0.0085871 Phosphatidylglycerol (15-methyl-hexadecanoyl, iso-C17) + 0.17619 L-phenylalanine + 0.0079397 Protoheme + 0.16103 L-proline + Protein biosynthesis + 0.0079397 Putrescine + 0.0079397 Pyridoxal 5-phosphate + 0.0079397 Ubiquinone-8 + 0.0079397 Riboflavin + RNA transcription + 0.21675 L-serine + 0.0079397 Siroheme + 0.0079397 sulfate + 0.0079397 Spermidine + 0.0018061 Stearoyllipoteichoic acid (n=24), linked, unsubstituted + 0.0018061 Stearoyllipoteichoic acid (n=24), linked, N-acetyl-D-glucosamine + 0.0018061 Stearoyllipoteichoic acid (n=24), linked, D-alanine substituted + 0.0018061 Stearoyllipoteichoic acid (n=24), linked, glucose substituted + 0.0018061 minor teichoic acid (acetylgalactosamine glucose phosphate, n=30) + 0.0079397 5,6,7,8-Tetrahydrofolate + 0.0079397 Thiamine diphosphate + 0.18684 L-threonine + 0.054496 L-tryptophan + 0.11104 L-tyrosine + 0.0018061 Undecaprenyl diphosphate + 0.028225 UTP + 0.30772 L-valine + 0.0079397 Zinc => 0.0072242 Peptidoglycan polymer (n-1 subunits) + 41.257 ADP + 0.0079397 apoprotein + Produced biomass + 0.0079397 Cobinamide + 0.0079397 5,6-Dimethylbenzimidazole + 45.354 H2O + 41.2491 phosphate + 0.18488 Diphosphate in the cytoplasm. bio1, no gene assigned.